Path2Models BMID000000141875: Pantothenate and CoA biosynthesis
Organism: Pseudomonas putida (strain KT2440)
22 reactions and 40 genes.
The model assigns no subsystems; reactions are grouped by the KEGG pathway of their KEGG reaction, so a group may be only a fragment of its pathway. Arrows are two-way because the pipeline did not curate directions.

1. 5,6-Dihydrouracil:NADP+ oxidoreductase, EC 1.3.1.1, 1.3.1.2
   H(+) + uracil + NADPH <=> NADP(+) + 5,6-dihydrouracil  (intracellular)
   Genes: PP_4038

2. 5,6-Dihydrouracil:NAD+ oxidoreductase, EC 1.3.1.1
   H(+) + NADH(2-) + uracil <=> 5,6-dihydrouracil + NAD(+)  (intracellular)
   Genes: PP_4038 or MetaCyc_GIXO_4117_MONOMER

3. (R)-Pantoate:NADP+ 2-oxidoreductase, EC 1.1.1.169
   H(+) + NADPH + 2-dehydropantoate <=> NADP(+) + (R)-pantoate  (intracellular)
   Genes: PP_1351 or PP_2325 or PP_2998 or MetaCyc_GIXO_3074_MONOMER or MetaCyc_GIXO_1391_MONOMER or MetaCyc_GIXO_2397_MONOMER

4. 2,3-Dihydroxy-3-methylbutanoate:NADP+ oxidoreductase (isomerizing), EC 1.1.1.86
   H(+) + 2-acetyllactate + NADPH <=> NADP(+) + 2,3-dihydroxy-3-methylbutanoate  (intracellular)
   Genes: PP_4678 or MetaCyc_GIXO_4770_MONOMER

5. 2,3-Dihydroxy-3-methylbutanoate hydro-lyase, EC 4.2.1.9
   2,3-dihydroxy-3-methylbutanoate <=> H2O + 3-methyl-2-oxobutanoate  (intracellular)
   Genes: PP_5128 or MetaCyc_GIXO_5224_MONOMER

6. L-Valine:2-oxoglutarate aminotransferase, EC 2.6.1.42, 2.6.1.6
   3-methyl-2-oxobutanoate + L-glutamate <=> L-valine zwitterion + 2-oxoglutarate  (intracellular)
   Genes: PP_3511 or PP_1872 or PP_4617 or MetaCyc_GIXO_3587_MONOMER

7. 5,10-Methylenetetrahydrofolate:3-methyl-2-oxobutanoate hydroxymethyltransferase, EC 2.1.2.11
   (6R)-5,10-methylenetetrahydrofolate + H2O + 3-methyl-2-oxobutanoate <=> (6S)-5,6,7,8-tetrahydrofolate + 2-dehydropantoate  (intracellular)
   Genes: PP_4699 or MetaCyc_GIXO_4791_MONOMER

8. (R)-Pantoate:beta-alanine ligase (AMP-forming), EC 6.3.2.1
   H(+) + diphosphate(3-) + AMP + (R)-pantothenate <=> beta-alanine zwitterion + ATP + (R)-pantoate  (intracellular)
   Genes: PP_4700 or MetaCyc_GIXO_4792_MONOMER

9. N-Carbamoyl-beta-alanine amidohydrolase, EC 3.5.1.6
   2 H(+) + H2O + N-carbamoyl-beta-alaninate <=> CO(2) + beta-alanine zwitterion + NH4(+)  (intracellular)
   Genes: PP_0614 or PP_4034

10. Pantothenate amidohydrolase, EC 3.5.1.22
   H2O + (R)-pantothenate <=> beta-alanine zwitterion + (R)-pantoate  (intracellular)
   Genes: PP_4700

11. pyruvate:pyruvate acetaldehydetransferase (decarboxylating), EC 2.2.1.6, 4.1.3.18
   H(+) + 2 pyruvate <=> CO(2) + 2-acetyllactate  (intracellular)
   Genes: PP_1157 or PP_1394 or PP_3365 or PP_4679 or PP_4680 or MetaCyc_GIXO_1192_MONOMER or MetaCyc_GIXO_3441_MONOMER or MetaCyc_GIXO_4771_MONOMER or MetaCyc_GIXO_4772_MONOMER

12. N-[(R)-4'-Phosphopantothenoyl]-L-cysteine carboxy-lyase, EC 4.1.1.36
   H(+) + N-[(R)-4-phosphonatopantothenoyl]-L-cysteinate <=> CO(2) + D-pantetheine 4'-phosphate  (intracellular)
   Genes: PP_5285 or MetaCyc_GIXO_5381_MONOMER

13. ATP:pantothenate 4'-phosphotransferase, EC 2.7.1.33, 2.7.1.34
   H(+) + D-pantetheine 4'-phosphate + ADP <=> pantetheine + ATP  (intracellular)
   Genes: PP_0438

14. ATP:pantetheine-4'-phosphate adenylyltransferase, EC 2.7.7.3
   H(+) + ATP + D-pantetheine 4'-phosphate <=> diphosphate(3-) + 3'-dephospho-CoA(2-)  (intracellular)
   Genes: PP_5123 or MetaCyc_GIXO_5219_MONOMER

15. ATP:dephospho-CoA 3'-phosphotransferase, EC 2.7.1.24
   H(+) + CoA + ADP <=> ATP + 3'-dephospho-CoA(2-)  (intracellular)
   Genes: PP_0631 or MetaCyc_GIXO_659_MONOMER

16. Dephospho-CoA nucleotidohydrolase, EC 3.6.1.9
   H2O + 3'-dephospho-CoA(2-) <=> 2 H(+) + AMP + D-pantetheine 4'-phosphate  (intracellular)
   Genes: PP_5123

17. [Acyl-carrier-protein] 4'-pantetheine-phosphohydrolase, EC 3.1.4.14
   H2O + holo-[acyl-carrier protein] <=> apo-[acyl-carrier protein] + D-pantetheine 4'-phosphate  (intracellular)

18. CoA:apo-[acyl-carrier-protein] pantetheinephosphotransferase, EC 2.7.8.-, 2.7.8.7
   CoA + apo-[acyl-carrier protein] <=> adenosine 3',5'-bisphosphate + holo-[acyl-carrier protein]  (intracellular)
   Genes: MetaCyc_GIXO_1218_MONOMER

19. (R)-4'-Phosphopantothenate:L-cysteine ligase, EC 6.3.2.5
   H(+) + diphosphate(3-) + AMP + N-[(R)-4-phosphonatopantothenoyl]-L-cysteinate <=> ATP + (R)-4'-phosphopantothenate + L-cysteine zwitterion  (intracellular)
   Genes: PP_5285

20. (R)-4'-Phosphopantothenate:L-cysteine ligase, EC 6.3.2.5
   (R)-4'-phosphopantothenate + L-cysteine zwitterion + CTP(3-) <=> H(+) + diphosphate(3-) + CMP + N-[(R)-4-phosphonatopantothenoyl]-L-cysteinate  (intracellular)
   Genes: PP_5285 or MetaCyc_GIXO_5381_MONOMER

21. ATP:pantothenate 4'-phosphotransferase, EC 2.7.1.33
   H(+) + N-[(R)-4-phosphonatopantothenoyl]-L-cysteinate + ADP <=> ATP + N-[(R)-pantothenoyl]-L-cysteinate  (intracellular)
   Genes: PP_0438

22. ATP:pantothenate 4'-phosphotransferase, EC 2.7.1.33
   H(+) + (R)-4'-phosphopantothenate + ADP <=> ATP + (R)-pantothenate  (intracellular)
   Genes: PP_0438 or MetaCyc_GIXO_452_MONOMER